One subsystem of AGORA2 Thermus scotoductus K1 1, a genome-scale metabolic model of Thermus scotoductus K1 1, version 2.01: 4 reactions and 4 genes.

reaction | equation | compartment | EC | gene rule | PMID
(5-Glutamyl)-peptide:amino-acid 5-glutamyltransferase | L-3-Cyanoalanine + L-glutamate + proton ⇌ gamma-Glutamyl-beta-cyanoalanine + Water | cytosol | 2.3.2.2 | AN926_RS04205 | -
(5-Glutamyl)-peptide:amino-acid 5-glutamyltransferase | L-3-Cyanoalanine + L-glutamate + 2 proton → gamma-Glutamyl-3-aminopropiononitrile + Carbon dioxide + Water | cytosol | 2.3.2.2 | AN926_RS04205 | -
Alanyl Aminopeptidase (Cys-Gly) | L-cysteinylglycine + Water → L-cysteine + Glycine | cytosol | 3.4.11.1, 3.4.11.2, 3.4.11.23, 3.4.13.-, 3.4.13.18 | AN926_RS11300 or (AN926_RS01510 or AN926_RS03605) | -
Gamma-glutamyltransferase | L-cysteinylglycine + L-glutamate → Reduced glutathione + Water | cytosol | 2.3.2.2 | AN926_RS04205 | -

Subsystem: Glutathione metabolism